GCA_000297775.1 (dienerlab/2026_strain_course): aerobic respiration I (cytochrome c)
Organism: an organism or community that the file does not name
25 reactions and 4 genes.

1. NADH dehydrogenase (ubiquinone-8 & 3 protons) (periplasm) (rxn08972_c0), EC 7.1.1.2
   5 H+ [cytosol] + NADH [cytosol] + Ubiquinone-8 [cytosol] ⇌ NAD [cytosol] + 4 H+ [extracellular space] + Ubiquinol-8 [cytosol]
   Genes: JH815514_1_164

2. dihydronicotinamide adenine dinucleotide-coenzyme Q reductase (rxn08975_c0), EC 7.1.1.2
   H+ + NADH + Ubiquinone-8 → NAD + Ubiquinol-8  (cytosol)
   Genes: JH815514_1_164

3. Complex I dehydrogenase (rxn09523_c0), EC 7.1.1.2
   H+ + NADH + Ubiquinone-6 → NAD + Ubiquinol-6  (cytosol)
   Genes: JH815514_1_164

4. ubiquinol---cytochrome-c reductase (rxn12750_c0), EC 7.1.1.8
   2 Cytochrome c3+ [extracellular space] + Ubiquinol-8 [extracellular space] → 2 H+ [cytosol] + 2 Cytochrome c2+ [extracellular space] + Ubiquinone-8 [extracellular space]
   Genes: JH815519_1_168

5. cytochrome-c reductase (ubiquinol8: 4 protons translocated) (rxn13689_c0), EC 7.1.1.8
   2 Cytochrome c3+ [cytosol] + Ubiquinol-8 [cytosol] → 2 Cytochrome c2+ [cytosol] + 2 H+ [extracellular space] + Ubiquinone-8 [cytosol]
   Genes: JH815519_1_168

6. cytochrome-c reductase (menaquinol 7: 3 protons) (rxn10044_c0), EC 7.1.1.8
   H+ [cytosol] + 2 Cytochrome c3+ [cytosol] + mql7 [cytosol] ⇌ 2 Cytochrome c2+ [cytosol] + 3 H+ [extracellular space] + Menaquinone 7 [cytosol]
   Genes: JH815519_1_168

7. quinone reductase (rxn05747_c0), EC 7.1.1.2
   H+ + NADH + Menaquinone 7 → NAD + mql7  (cytosol)
   Genes: JH815514_1_164

8. NADH dehydrogenase (menaquinone-7 & 4 protons) (rxn13727_c0), EC 7.1.1.2
   5 H+ [cytosol] + NADH [cytosol] + Menaquinone 7 [cytosol] → NAD [cytosol] + 4 H+ [extracellular space] + mql7 [cytosol]
   Genes: JH815514_1_164

9. NADH dehydrogenase (methylmenaquinone7 & no proton) (rxn13728_c0), EC 7.1.1.2
   H+ + NADH + methylmenaquinone 7 → NAD + methymenaquinol 7  (cytosol)
   Genes: JH815514_1_164

10. NADH dehydrogenase (methylmenaquinone-7 & 4 protons) (rxn13729_c0), EC 7.1.1.2
   5 H+ [cytosol] + NADH [cytosol] + methylmenaquinone 7 [cytosol] ⇌ NAD [cytosol] + 4 H+ [extracellular space] + methymenaquinol 7 [cytosol]
   Genes: JH815514_1_164

11. Ubiquinol:ferricytochrome-c oxidoreductase (rxn06106_c0), EC 7.1.1.8
   2 Cytochrome c3+ + QH2 → 2 H+ + 2 Cytochrome c2+ + Q  (cytosol)
   Genes: JH815519_1_168

12. NADH:ubiquinone oxidoreductase (rxn06108_c0), EC 7.1.1.2
   H+ + NADH + Q → NAD + QH2  (cytosol)
   Genes: JH815514_1_164

13. fumarate reductase (rxn08527_c0), EC 1.3.5.1
   Fumarate + Menaquinol 8 → Succinate + Menaquinone 8  (cytosol)
   Genes: JH815513_1_304 or JH815513_1_305

14. fumarate reductase complex (i.e. FRD, involved in anaerobic respiration, repressed in aerobic respiration) (rxn09272_c0), EC 1.3.5.1
   Succinate + Ubiquinone-8 → Fumarate + Ubiquinol-8  (cytosol)
   Genes: JH815513_1_304 or JH815513_1_305

15. fumarate reductase (rxn08528_c0), EC 1.3.5.1
   Fumarate + 2-Demethylmenaquinol 8 → Succinate + 2-Demethylmenaquinone 8  (cytosol)
   Genes: JH815513_1_304 or JH815513_1_305

16. Succinic dehydrogenase (rxn09417_c0), EC 1.3.5.1
   Succinate + Ubiquinone-6 → Fumarate + Ubiquinol-6  (cytosol)
   Genes: JH815513_1_304 or JH815513_1_305

17. fumarate reductase (rxn10619_c0), EC 1.3.5.1
   Fumarate + Menaquinol6 → Succinate + Menaquinone6  (cytosol)
   Genes: JH815513_1_304 or JH815513_1_305

18. succinate dehydrogenase (menaquinol 7:0 proton) (rxn13706_c0), EC 1.3.5.1
   Fumarate [cytosol] + mql7 [extracellular space] ⇌ Succinate [cytosol] + Menaquinone 7 [extracellular space]
   Genes: JH815513_1_304 or JH815513_1_305

19. succinate dehydrogenase (methylmenaquinol 7: 0proton) (rxn13707_c0), EC 1.3.5.1
   Fumarate [cytosol] + methymenaquinol 7 [extracellular space] → Succinate [cytosol] + methylmenaquinone 7 [extracellular space]
   Genes: JH815513_1_304 or JH815513_1_305

20. quinone reductase (rxn08976_c0), EC 7.1.1.2
   H+ + NADH + 2-Demethylmenaquinone 8 → NAD + 2-Demethylmenaquinol 8  (cytosol)
   Genes: JH815514_1_164

21. NADH dehydrogenase (demethylmenaquinone-8 & 3 protons) (periplasm) (rxn08974_c0), EC 7.1.1.2
   NAD [cytosol] + 3 H+ [extracellular space] + 2-Demethylmenaquinol 8 [cytosol] → 4 H+ [cytosol] + NADH [cytosol] + 2-Demethylmenaquinone 8 [cytosol]
   Genes: JH815514_1_164

22. NADH dehydrogenase (demethylmenaquinone-8 & 2.8 protons) (rxn10124_c0), EC 7.1.1.2
   3.8 H+ [cytosol] + NADH [cytosol] + 2-Demethylmenaquinone 8 [cytosol] → NAD [cytosol] + 2.8 H+ [extracellular space] + 2-Demethylmenaquinol 8 [cytosol]
   Genes: JH815514_1_164

23. NADH dehydrogenase (menaquinone-8 & 0 protons) (rxn08971_c0), EC 7.1.1.2
   H+ + NADH + Menaquinone 8 → NAD + Menaquinol 8  (cytosol)
   Genes: JH815514_1_164

24. NADH dehydrogenase (menaquinone-8 & 3 protons) (periplasm) (rxn08973_c0), EC 7.1.1.2
   NAD [cytosol] + 3 H+ [extracellular space] + Menaquinol 8 [cytosol] → 4 H+ [cytosol] + NADH [cytosol] + Menaquinone 8 [cytosol]
   Genes: JH815514_1_164

25. NADH dehydrogenase (menaquinone-8 & 2 protons) (rxn10123_c0), EC 7.1.1.2
   3 H+ [cytosol] + NADH [cytosol] + Menaquinone 8 [cytosol] → NAD [cytosol] + 2 H+ [extracellular space] + Menaquinol 8 [cytosol]
   Genes: JH815514_1_164

Genes: JH815514_1_164, JH815519_1_168, JH815513_1_304, JH815513_1_305